Lactobacillus plantarum WJL (Tjmoutinho/Lactobacillus): Methane metabolism
Organism: Lactiplantibacillus plantarum WJL
3 reactions and 6 genes.
The model file names no subsystems; reactions are grouped by the subsystem or pathway that their identifiers have in BiGG, VMH, KEGG or MetaCyc, so a group may be only a fragment of its pathway.

reaction | equation | compartment | EC | gene rule | PMID
ATP:D-fructose-6-phosphate 1-phosphotransferase | ATP + D-fructose-6-phosphate ⇌ ADP + H+ + D-fructose-1,6-bisphosphate | cytosol | 2.7.1.11 | 1350466_._3_._peg_._443 or (1350466_._3_._peg_._1676 or 1350466_._3_._peg_._772) | -
D-Fructose-1,6-bisphosphate 1-phosphohydrolase | H2O + D-fructose-1,6-bisphosphate → Phosphate + D-fructose-6-phosphate | cytosol | 3.1.3.11 | 1350466_._3_._peg_._2128 or 1350466_._3_._peg_._2774 | -
D-fructose-1,6-bisphosphate D-glyceraldehyde-3-phosphate-lyase (glycerone-phosphate-forming) | D-fructose-1,6-bisphosphate ⇌ Glycerone-phosphate + Glyceraldehyde3-phosphate | cytosol | 4.1.2.13 | 1350466_._3_._peg_._1128 | -